One subsystem of Arnold2014_fum2_Cntl_Loopless_tpt1 (HAHerrmann/FluxSamplingCol0Fum2), a genome-scale metabolic model of Arabidopsis thaliana: 89 reactions.

1. Export fatty acid precursor
   Malonyl-acyl-carrier-protein → H+, proton + Acyl-carrier protein  (chloroplast)

Boundary reactions, cytosol, leaves the system: O2, oxygen.

Boundary reactions, cytosol, closed by default: Alanine; Arginine; Asparagine; Aspartate; Cysteine; Glutamine; Glutamate; Glycine; Histidine; Isoleucine; Leucine; Lysine; Methionine; Phenylalanine; Proline; Serine; Threonine; Tryptophan; Tyrosine; Valine; Glucose; Fructose; Sucrose; Cellulose, 3 repeat units; Maltose; Trehalose.

Boundary reactions, chloroplast, closed by default: Alanine; Arginine; Asparagine; Aspartate; Cysteine; Glutamine; Glutamate; Glycine; Histidine; Isoleucine; Leucine; Lysine; Methionine; Phenylalanine; Proline; Serine; Threonine; Tryptophan; Tyrosine; Valine; Starch, X+3 glucose units.

Boundary reactions, mitochondrion, closed by default: Alanine; Arginine; Asparagine; Cysteine; Glutamine; Glutamate; Glycine; Histidine; Isoleucine; Leucine; Lysine; Methionine; Phenylalanine; Proline; Serine; Threonine; Tryptophan; Tyrosine; Valine.

Boundary reactions, peroxisome, closed by default: Alanine; Arginine; Asparagine; Cysteine; Glutamine; Glutamate; Glycine; Histidine; Isoleucine; Leucine; Lysine; Methionine; Phenylalanine; Proline; Serine; Threonine; Tryptophan; Tyrosine; Valine.

Boundary reactions, mitochondrion, leaves the system: Aspartate.

Boundary reactions, peroxisome, leaves the system: Aspartate.

Subsystem: export